One subsystem of AGORA 1.03 Prevotella brevis ATCC 19188, a genome-scale metabolic model of Prevotella brevis ATCC 19188: 14 reactions and 14 genes.

reaction | equation | compartment | EC | gene rule | PMID
S-adenosylhomocysteine nucleosidase reversible | S-Adenosyl-L-homocysteine + Water <-> Adenine + S-Ribosyl-L-homocysteine | cytosol | 3.2.2.9 | g.242253.CDS.1675 and g.242253.CDS.1675 | -
S-ribosylhomocysteine cleavage enzyme | S-Ribosyl-L-homocysteine -> 4,5-dihydroxy-2,3-pentanedione + L-homocysteine | cytosol | 4.4.1.21 | g.242253.CDS.1305 | -
O-Acetyl-L-homoserine acetate-lyase | O-Acetyl-L-homoserine + Reduced thioredoxin + thiosulfate(2-) <-> acetate + proton + L-homocysteine + Sulfite + Oxidized thioredoxin | cytosol | - | g.242253.CDS.2414 or g.242253.CDS.553 or g.242253.CDS.84 or g.242253.CDS.1475 or g.242253.CDS.117 | -
cysteine synthase (Thiosulfate) | O-Acetyl-L-serine + Reduced thioredoxin + thiosulfate(2-) <-> acetate + L-cysteine + proton + Sulfite + Oxidized thioredoxin | cytosol | - | g.242253.CDS.77 | -
Cystathionine Beta-Synthase | L-homocysteine + L-serine -> L-cystathionine + Water | cytosol | 4.2.1.22 | - | -
Cystathionine G-Lyase | L-cystathionine + Water -> 2-Oxobutanoate + L-cysteine + Ammonium | cytosol | 4.4.1.1 | - | -
cystathionine b-lyase | L-cystathionine + Water -> L-homocysteine + Ammonium + pyruvate | cytosol | 4.4.1.8 | g.242253.CDS.871 | -
Methionine Synthase | 5-Methyltetrahydrofolate + L-homocysteine -> proton + L-methionine + 5,6,7,8-Tetrahydrofolate | cytosol | 2.1.1.13 | g.242253.CDS.850 or g.242253.CDS.2095 | -
Methionine Adenosyltransferase | ATP + Water + L-methionine -> S-Adenosyl-L-methionine + hydrogenphosphate + Diphosphate | cytosol | 2.5.1.6 | g.242253.CDS.916 | -
O-acetylhomoserine (thiol)-lyase | O-Acetyl-L-homoserine + Hydrogen sulfide -> acetate + proton + L-homocysteine | cytosol | 2.5.1.49 | g.242253.CDS.553 or g.242253.CDS.2414 or g.242253.CDS.1475 or g.242253.CDS.117 or g.242253.CDS.84 | -
homoserine O-succinyltransferase | L-homoserine + Succinyl-CoA -> Coenzyme A + O-Succinyl-L-homoserine | cytosol | 2.3.1.46 | g.242253.CDS.622 | -
O-succinylhomoserine lyase (H2S), irreversible | Hydrogen sulfide + O-Succinyl-L-homoserine -> proton + L-homocysteine + Succinate | cytosol | 2.5.1.-, 2.5.1.48 | g.242253.CDS.84 or g.242253.CDS.117 or g.242253.CDS.1475 or g.242253.CDS.553 or g.242253.CDS.2414 | -
Serine acetyltransferase (EC 2.3.1.30) | Acetyl-CoA + L-serine -> O-Acetyl-L-serine + Coenzyme A | cytosol | - | g.242253.CDS.223 | -
cysteine synthase | O-Acetyl-L-serine + Hydrogen sulfide -> acetate + L-cysteine + proton | cytosol | 2.5.1.47, 2.5.1.65 | g.242253.CDS.77 | -

Genes: g.242253.CDS.1675, g.242253.CDS.553, g.242253.CDS.2414, g.242253.CDS.1475, g.242253.CDS.117, g.242253.CDS.84, g.242253.CDS.77, g.242253.CDS.871, g.242253.CDS.622, g.242253.CDS.916, g.242253.CDS.850, g.242253.CDS.2095, g.242253.CDS.1305, g.242253.CDS.223

Subsystem: Methionine and cysteine metabolism